One subsystem of Path2Models BMID000000141959, a genome-scale metabolic model of Hyphomonas neptunium (strain ATCC 15444): 16 reactions and 18 genes.
The model assigns no subsystems; reactions are grouped by the KEGG pathway of their KEGG reaction, so a group may be only a fragment of its pathway. Arrows are two-way because the pipeline did not curate directions.

1. D-glycero-beta-D-manno-heptose 1,7-bisphosphate 7-phosphohydrolase, EC 3.1.3.82
   D-glycero-beta-D-manno-heptose 1,7-bisphosphate + H2O <-> D-glycero-beta-D-manno-heptose 1-phosphate + phosphate  (intracellular)
   Genes: HNE_0490 or MetaCyc_GI69_490_MONOMER

2. ATP:D-glycero-beta-D-manno-heptose 1-phosphate adenylyltransferase, EC 2.7.7.70
   H(+) + D-glycero-beta-D-manno-heptose 1-phosphate + ATP <-> diphosphate(3-) + ADP-D-glycero-D-manno-heptose(2-)  (intracellular)
   Genes: HNE_1799

3. CTP:3-deoxy-D-manno-octulosonate cytidylyltransferase, EC 2.7.7.38
   H(+) + diphosphate(3-) + CMP-3-deoxy-D-manno-octulosonate <-> CTP(3-) + 3-deoxy-D-manno-octulosonate  (intracellular)
   Genes: HNE_2908 or MetaCyc_GI69_701_MONOMER or MetaCyc_GI69_2909_MONOMER

4. 3-Deoxy-D-manno-octulosonate-8-phosphate 8-phosphohydrolase, EC 3.1.3.45
   phosphate + 3-deoxy-D-manno-octulosonate <-> 8-phosphonato-3-deoxy-D-manno-oct-2-ulosonate(3-) + H2O  (intracellular)

5. phosphoenolpyruvate:D-arabinose-5-phosphate C-(1-carboxyvinyl)transferase (phosphate-hydrolysing, 2-carboxy-2-oxoethyl-forming), EC 2.5.1.55, 4.1.2.16
   D-arabinose 5-phosphate + H2O + phosphoenolpyruvate <-> 8-phosphonato-3-deoxy-D-manno-oct-2-ulosonate(3-) + phosphate  (intracellular)
   Genes: HNE_0806 or MetaCyc_GI69_806_MONOMER

6. ATP:D-glycero-beta-D-manno-heptose 7-phosphate 1-phosphotransferase, EC 2.7.1.167
   H(+) + D-glycero-beta-D-manno-heptose 1,7-bisphosphate + ADP <-> D-glycero-beta-D-manno-heptose 7-phosphate + ATP  (intracellular)
   Genes: HNE_1799

7. R05146, EC 2.3.1.-
   (KDO)2-(lauroyl)-lipid IVA + holo-[acyl-carrier protein] <-> a dodecanoyl-[acp] + (KDO)2-lipid IVA  (intracellular)
   Genes: HNE_0699

8. CMP-3-deoxy-D-manno-oct-2-ulosonate:(KDO)-lipid IVA 3-deoxy-D-manno-oct-2-ulosonate transferase, EC 2.4.99.13
   H(+) + CMP + (KDO)2-lipid IVA <-> (KDO)-lipid IVA + CMP-3-deoxy-D-manno-octulosonate  (intracellular)
   Genes: HNE_0701

9. CMP-3-deoxy-D-manno-oct-2-ulosonate:lipid IVA 3-deoxy-D-manno-oct-2-ulosonate transferase, EC 2.4.99.12
   H(+) + (KDO)-lipid IVA + CMP <-> lipid IVA(4-) + CMP-3-deoxy-D-manno-octulosonate  (intracellular)
   Genes: HNE_0701

10. ATP:2,3,2',3'-tetrakis(3-hydroxytetradecanoyl)-D-glucosaminyl-beta-D-1,6-glucosaminyl-alpha-phosphate 4-O'-phosphotransferase, EC 2.7.1.130
   H(+) + lipid IVA(4-) + ADP <-> lipid A disaccharide + ATP  (intracellular)
   Genes: HNE_0700 or MetaCyc_GI69_700_MONOMER

11. UDP-2,3-bis(3-hydroxytetradecanoyl)glucosamine:2,3-bis-(3-hydroxytetradecanoyl)-alpha-D-glucosaminyl-1-phosphate 2,3-bis(3-hydroxytetradecanoyl)-glucosaminyltransferase, EC 2.4.1.182
   H(+) + lipid A disaccharide + UDP <-> UDP-2,3-bis(3-hydroxytetradecanoyl)-D-glucosamine(2-) + lipid X(2-)  (intracellular)
   Genes: HNE_1781 or MetaCyc_GI69_1781_MONOMER

12. UDP-2,3-bis[(3R)-3-hydroxymyristoyl]-alpha-D-glucosamine 2,3-bis[(3R)-3-hydroxymyristoyl]-beta-D-glucosaminyl 1-phosphate phosphohydrolase, EC 3.6.1.54
   2 H(+) + lipid X(2-) + UMP(2-) <-> UDP-2,3-bis(3-hydroxytetradecanoyl)-D-glucosamine(2-) + H2O  (intracellular)

13. (3R)-3-hydroxymyristoyl-[acyl-carrier protein]:UDP-3-O-[(3R)-3-hydroxymyristoyl]-alpha-D-glucosamine N-acetyltransferase, EC 2.3.1.191
   UDP-2,3-bis(3-hydroxytetradecanoyl)-D-glucosamine(2-) + holo-[acyl-carrier protein] <-> (3R)-3-Hydroxytetradecanoyl-[acyl-carrier protein] + UDP-3-O-[(3R)-3-hydroxytetradecanoyl]-D-glucosamine(1-)  (intracellular)
   Genes: HNE_1778

14. (R)-3-Hydroxytetradecanoly-[acyl-carrier-protein]:UDP-N-acetyl-glucosamine 3-O-(3-hydroxytetradecanoyl)transferase, EC 2.3.1.129
   UDP-3-O-[(3R)-3-hydroxytetradecanoyl]-N-acetyl-alpha-D-glucosamine + holo-[acyl-carrier protein] <-> (3R)-3-Hydroxytetradecanoyl-[acyl-carrier protein] + UDP-N-acetyl-alpha-D-glucosamine(2-)  (intracellular)
   Genes: HNE_1779

15. UDP-3-O-[(3R)-3-hydroxymyristoyl]-N-acetylglucosamine amidohydrolase, EC 3.5.1.108
   H2O + UDP-3-O-[(3R)-3-hydroxytetradecanoyl]-N-acetyl-alpha-D-glucosamine <-> UDP-3-O-[(3R)-3-hydroxytetradecanoyl]-D-glucosamine(1-) + acetate  (intracellular)
   Genes: HNE_0389 or MetaCyc_GI69_389_MONOMER

16. D-glycero-alpha-D-manno-heptose 1,7-bisphosphate 7-phosphohydrolase, EC 3.1.3.83
   H2O + D-glycero-alpha-D-manno-heptose 1,7-bisphosphate <-> D-glycero-alpha-D-manno-heptose 1-phosphate + phosphate  (intracellular)
   Genes: HNE_0490

Subsystem: Lipopolysaccharide biosynthesis